One subsystem of 1496.16375.PATRIC.KEGGprot.bhi (csbl/cdifficile_diet_interactions), a genome-scale metabolic model of an organism or community that the file does not name: 22 reactions and 15 genes.
The model file names no subsystems; reactions are grouped by the subsystem or pathway that their identifiers have in BiGG, VMH, KEGG or MetaCyc, so a group may be only a fragment of its pathway.
Gene identifiers with a prefix, such as cdf:CD630_19380, appear to be sequence matches in KEGG and can belong to other species.

1. ACCOACr, EC 6.4.1.2
   Acetyl-CoA + ATP + H2CO3 -> Malonyl-CoA + ADP + Phosphate + H+  (cytosol)
   Genes: cdf:CD630_19380 or cdf:CD630_19360 or cdf:CD630_19390 or cdf:CD630_19370

2. Trans Dodec-2-Enoyl-[Acp] Reductase, EC 1.3.1.9, 2.3.1.86
   Dodecanoyl-ACP + NAD <-> (2E)-Dodecenoyl-[acp] + NADH + 2 H+  (cytosol)
   Genes: cdf:CD630_11800

3. Fatty-Acid Synthase, EC 2.3.1.85, 2.3.1.86, 4.2.1.58
   D-3-Hydroxydodecanoyl-[acp] <-> H2O + (2E)-Dodecenoyl-[acp]  (cytosol)
   Genes: cdf:CD630_01280

4. Trans Oct-2-Enoyl-[Acp] Reductase, EC 1.3.1.9, 2.3.1.86
   Octanoyl-ACP + NAD <-> (2E)-Octenoyl-[acp] + NADH + H+  (cytosol)
   Genes: cdf:CD630_11800

5. Fatty-Acid Synthase, EC 2.3.1.85, 2.3.1.86, 4.2.1.58
   (R)-3-Hydroxyoctanoyl-[acyl-carrier protein] <-> H2O + (2E)-Octenoyl-[acp]  (cytosol)
   Genes: cdf:CD630_01280

6. Trans Hex-2-Enoyl-[Acp]-Reductase, EC 1.3.1.9, 2.3.1.86
   Hexanoyl-ACP + NAD <-> (2E)-Hexenoyl-[acp] + NADH + H+  (cytosol)
   Genes: cdf:CD630_11800

7. Fatty-Acid Synthase, EC 2.3.1.85, 2.3.1.86, 4.2.1.58
   D-3-Hydroxyhexanoyl-[acp] <-> H2O + (2E)-Hexenoyl-[acp]  (cytosol)
   Genes: cdf:CD630_01280

8. Acyl-Coenzyme A Ligase, EC 6.2.1.3
   Palmitate + ATP + CoA -> Palmitoyl-CoA + PPi + AMP + H+  (cytosol)
   Genes: ipo:Ilyop_2170 or bgm:CAL15_20670 or csr:Cspa_c50310 or cdy:F3K33_18190

9. 3-Oxo-Dodecanoyl-[Acyl-Carrier Protein] Reductase, EC 1.1.1.100, 2.3.1.85, 2.3.1.86
   D-3-Hydroxydodecanoyl-[acp] + NADP <-> 3-oxododecanoyl-acp + NADPH  (cytosol)
   Genes: cdf:CD630_25770 or cdf:CD630_11820 or dwd:DSCW_59070 or bhy:BHWA1_00910

10. 3-oxo-dodecanoyl-[acyl-carrier protein] synthase, EC 2.3.1.179, 2.3.1.180, 2.3.1.41
   Decanoyl-ACP + Malonyl-acyl-carrierprotein- <-> CO2 + 3-oxododecanoyl-acp + ACP  (cytosol)
   Genes: cdf:CD630_11840

11. 3-oxo-hexanoyl-[acyl-carrier protein] synthase, EC 2.3.1.179, 2.3.1.180, 2.3.1.41
   Butyryl-ACP + Malonyl-acyl-carrierprotein- <-> CO2 + 3-Oxohexanoyl-[acp] + ACP  (cytosol)
   Genes: cdf:CD630_11840

12. 3-Hydroxyhexanoyl-[Acyl-Carrier Protein] Reductase, EC 1.1.1.100, 2.3.1.85, 2.3.1.86
   D-3-Hydroxyhexanoyl-[acp] + NADP <-> 3-Oxohexanoyl-[acp] + NADPH  (cytosol)
   Genes: cdf:CD630_25770 or cdf:CD630_11820 or dwd:DSCW_59070 or bhy:BHWA1_00910

13. 3-oxo-decanoyl-[acyl-carrier protein] synthase, EC 2.3.1.179, 2.3.1.180, 2.3.1.41
   Octanoyl-ACP + Malonyl-acyl-carrierprotein- <-> 3-oxodecanoyl-acp + CO2 + ACP  (cytosol)
   Genes: cdf:CD630_11840

14. Beta-Ketoacyl-Acp Synthetase, EC 2.3.1.179, 2.3.1.180, 2.3.1.41
   Dodecanoyl-ACP + Malonyl-acyl-carrierprotein- <-> CO2 + 3-oxotetradecanoyl-acp + ACP  (cytosol)
   Genes: cdf:CD630_11840

15. 3-Oxo-Meristoyl-[Acyl-Carrier Protein] Reductase, EC 1.1.1.100, 2.3.1.85, 2.3.1.86
   HMA + NADP <-> 3-oxotetradecanoyl-acp + NADPH  (cytosol)
   Genes: cdf:CD630_25770 or cdf:CD630_11820 or dwd:DSCW_59070 or bhy:BHWA1_00910

16. 3-oxo-octanoyl-[acyl-carrier protein] synthase, EC 2.3.1.179, 2.3.1.180, 2.3.1.41
   H+ + Hexanoyl-ACP + Malonyl-acyl-carrierprotein- <-> 3-oxooctanoyl-acp + CO2 + ACP  (cytosol)
   Genes: cdf:CD630_11840

17. Acetoacetyl-[Acyl-Carrier Protein] Synthase, EC 2.3.1.179, 2.3.1.180, 2.3.1.41
   Acetyl-ACP + Malonyl-acyl-carrierprotein- <-> Acetoacetyl-ACP + CO2 + ACP  (cytosol)
   Genes: cdf:CD630_11840

18. 3-Oxoacyl-[Acyl-Carrier-Protein] Synthase Homolog, EC 2.3.1.-, 2.3.1.179, 2.3.1.41
   hexadecanoyl-acp + H+ + Malonyl-acyl-carrierprotein- <-> 3-Oxostearoyl-[acp] + CO2 + ACP  (cytosol)
   Genes: cdf:CD630_11840

19. Fatty-Acid Synthase, EC 2.3.1.85, 2.3.1.86, 4.2.1.58
   (R)-3-Hydroxydecanoyl-[acyl-carrier protein] <-> (2E)-Decenoyl-[acp] + H2O + H+  (cytosol)
   Genes: cdf:CD630_01280

20. Crotonoyl-[Acyl-Carrier-Protein] Hydratase, EC 4.2.1.58
   (R)-3-Hydroxybutanoyl-[acyl-carrier protein] <-> But-2-enoyl-[acyl-carrier protein] + H2O  (cytosol)
   Genes: cdf:CD630_01280

21. Fatty-Acid Synthase, EC 2.3.1.85, 2.3.1.86, 4.2.1.59
   HMA <-> (2E)-Tetradecenoyl-[acp] + H2O  (cytosol)
   Genes: cdf:CD630_01280

22. Fatty-Acid Synthase, EC 2.3.1.85, 2.3.1.86, 4.2.1.61
   R-3-hydroxypalmitoyl-acyl-carrierprotein- + 2 H+ <-> (2E)-Hexadecenoyl-[acp] + H2O  (cytosol)
   Genes: cdf:CD630_01280

Genes: cdf:CD630_19380, cdf:CD630_19360, cdf:CD630_19390, cdf:CD630_19370, cdf:CD630_11800, ipo:Ilyop_2170, bgm:CAL15_20670, csr:Cspa_c50310, cdy:F3K33_18190, cdf:CD630_25770, cdf:CD630_11820, dwd:DSCW_59070, bhy:BHWA1_00910, cdf:CD630_11840, cdf:CD630_01280

Subsystem: Fatty acid biosynthesis